Arginine and proline metabolism in Romboutsia nov ERR1022375
Subsystem of AGORA2 Romboutsia nov ERR1022375, a genome-scale metabolic model of Romboutsia nov ERR1022375, version 2.01. It holds 12 reactions and 19 genes.

1. 5-deoxyadenosine nuclosidase (5DOAN)
   5-Deoxyadenosine + Water -> 5-deoxyribose + Adenine  (cytosol)

2. Adenosylmethionine Decarboxylase (ADMDC), EC 4.1.1.50
   S-Adenosyl-L-methionine + proton -> S-Adenosylmethioninamine + Carbon dioxide  (cytosol)
   Genes: ERR1022375.contigs.RAST.CDS.2580

3. allophanate hydrolase (ALPHNH), EC 3.5.1.54
   Allophanate + Water + 3 proton -> 2 Carbon dioxide + 2 Ammonium  (cytosol)
   Genes: ERR1022375.contigs.RAST.CDS.1384 and ERR1022375.contigs.RAST.CDS.1385

4. arginine decarboxylase (ARGDC), EC 4.1.1.19
   L-arginine + proton -> agmatinium(2+) + Carbon dioxide  (cytosol)
   Genes: ERR1022375.contigs.RAST.CDS.2579

5. agmatinase (AGMT), EC 3.5.3.11
   agmatinium(2+) + Water -> Putrescine + Urea  (cytosol)
   Genes: ERR1022375.contigs.RAST.CDS.2582

6. L-Erythro-4-Hydroxyglutamate:2-Oxoglutarate Aminotransferase (EHGLAT), EC 2.6.1.1
   2-Oxoglutarate + erythro-4-hydroxy-L-glutamate(1-) -> 4-hydroxy-2-oxoglutarate(2-) + L-glutamate  (cytosol)
   Genes: ERR1022375.contigs.RAST.CDS.3257 or ERR1022375.contigs.RAST.CDS.192 or ERR1022375.contigs.RAST.CDS.958 or ERR1022375.contigs.RAST.CDS.1215 or ERR1022375.contigs.RAST.CDS.2064 or ERR1022375.contigs.RAST.CDS.3116

7. 2-dehydro-3-deoxy-phosphogluconate aldolase (DDPGA), EC 4.1.2.14
   4-hydroxy-2-oxoglutarate(2-) <-> glyoxylate + Pyruvate  (cytosol)
   Genes: (ERR1022375.contigs.RAST.CDS.2862 or ERR1022375.contigs.RAST.CDS.2084 or ERR1022375.contigs.RAST.CDS.1929) and (ERR1022375.contigs.RAST.CDS.2862 or ERR1022375.contigs.RAST.CDS.2084 or ERR1022375.contigs.RAST.CDS.1929)

8. glutamate 5-kinase (GLU5K), EC 2.7.2.11
   ATP + L-glutamate -> ADP + L-Glutamate 5-phosphate  (cytosol)
   Genes: ERR1022375.contigs.RAST.CDS.2547

9. Glutamate-5-semialdehyde dehydrogenase, reversible (G5SDr), EC 1.2.1.41
   L-Glutamate 5-phosphate + proton + Nicotinamide adenine dinucleotide phosphate - reduced <-> L-Glutamate 5-semialdehyde + Nicotinamide adenine dinucleotide phosphate + hydrogenphosphate  (cytosol)
   Genes: ERR1022375.contigs.RAST.CDS.2548

10. methylthioadenosine nucleosidase (MTAN), EC 3.2.2.16
   5-Methylthioadenosine + Water -> 5-Methylthio-D-ribose + Adenine  (cytosol)
   Genes: (ERR1022375.contigs.RAST.CDS.2375 or ERR1022375.contigs.RAST.CDS.2094) and (ERR1022375.contigs.RAST.CDS.2375 or ERR1022375.contigs.RAST.CDS.2094)

11. L-ProlineNADP+ 5-oxidoreductase (P5CRyr), EC 1.5.1.2
   Nicotinamide adenine dinucleotide phosphate + L-proline <-> 1-Pyrroline-5-carboxylate + 2 proton + Nicotinamide adenine dinucleotide phosphate - reduced  (cytosol)
   Genes: ERR1022375.contigs.RAST.CDS.2205

12. L-ProlineNAD+ 5-Oxidoreductase (PRO1x), EC 1.5.1.2, 1.5.99.8
   Nicotinamide adenine dinucleotide + L-proline -> 1-Pyrroline-5-carboxylate + 2 proton + Nicotinamide adenine dinucleotide - reduced  (cytosol)
   Genes: ERR1022375.contigs.RAST.CDS.2205